Transport in an organism or community that the file does not name (part 76 of 101)
Subsystem of modelKMX_HSA (edkerk/pcSecYeastSpecies), a genome-scale metabolic model of an organism or community that the file does not name. It holds 21474 reactions and 269 genes.
The model file names no subsystems; reactions are grouped by the subsystem or pathway that their identifiers have in BiGG, VMH, KEGG or MetaCyc, so a group may be only a fragment of its pathway.

- 2 H2O[endoplasmic reticulum] + KLMA_40522_OG_M1_M9_misf_G2 [endoplasmic reticulum] → 2 D-mannose [endoplasmic reticulum] + KLMA_40522_OG_M1_M9_misf_G3 [endoplasmic reticulum]. KLMA_40522_OG_M1_M9_ERNG_FL_NG_Htm1p_Pdi1P complex ER demanosylation, no gene assigned.
- 240 H2O[endoplasmic reticulum] + 240 ATP [endoplasmic reticulum] + KLMA_40522_OG_M1_M9_misf2 [endoplasmic reticulum] → 240 H+[endoplasmic reticulum] + 240 phosphate [endoplasmic reticulum] + 240 ADP [endoplasmic reticulum] + KLMA_40522_OG_M1_M9_misfolding_acc [endoplasmic reticulum]. KLMA 40522 OG M1 M9 cycle accumulation sec acc kar2p complex, no gene assigned.
- H2O[endoplasmic reticulum] + KLMA_50194_M9_misf_G1 [endoplasmic reticulum] → D-mannose [endoplasmic reticulum] + KLMA_50194_M9_misf_G2 [endoplasmic reticulum]. KLMA_50194_M9_ER demanosylation_s_ERAD3A_sec_Mns1p_complex, no gene assigned.
- H2O[endoplasmic reticulum] + KLMA_50194_M9_misf_G2 [endoplasmic reticulum] → D-mannose [endoplasmic reticulum] + KLMA_50194_M9_misf_G3 [endoplasmic reticulum]. KLMA_50194_M9_ERNG_FL_NG_Htm1p_Pdi1P complex ER demanosylation, no gene assigned.
- 40 H2O[endoplasmic reticulum] + 40 ATP [endoplasmic reticulum] + KLMA_50194_M9_misf2 [endoplasmic reticulum] → 40 H+[endoplasmic reticulum] + 40 phosphate [endoplasmic reticulum] + 40 ADP [endoplasmic reticulum] + KLMA_50194_M9_misfolding_acc [endoplasmic reticulum]. KLMA 50194 M9 cycle accumulation sec acc kar2p complex, no gene assigned.
- 20 H2O[endoplasmic reticulum] + 20 ATP [endoplasmic reticulum] + KLMA_70068_misf2 [endoplasmic reticulum] → 20 H+[endoplasmic reticulum] + 20 phosphate [endoplasmic reticulum] + 20 ADP [endoplasmic reticulum] + KLMA_70068_misfolding_acc [endoplasmic reticulum]. KLMA 70068 cycle accumulation sec acc kar2p complex, no gene assigned.
- H2O[endoplasmic reticulum] + HSA_OG_M1_M9_misf_G1 [endoplasmic reticulum] → D-mannose [endoplasmic reticulum] + HSA_OG_M1_M9_misf_G2 [endoplasmic reticulum]. HSA_OG_M1_M9_ER demanosylation_s_ERAD3A_sec_Mns1p_complex, no gene assigned.
- H2O[endoplasmic reticulum] + HSA_OG_M1_M9_misf_G2 [endoplasmic reticulum] → D-mannose [endoplasmic reticulum] + HSA_OG_M1_M9_misf_G3 [endoplasmic reticulum]. HSA_OG_M1_M9_ERNG_FL_NG_Htm1p_Pdi1P complex ER demanosylation, no gene assigned.
- 170 H2O[endoplasmic reticulum] + 170 ATP [endoplasmic reticulum] + HSA_OG_M1_M9_misf2 [endoplasmic reticulum] → 170 H+[endoplasmic reticulum] + 170 phosphate [endoplasmic reticulum] + 170 ADP [endoplasmic reticulum] + HSA_OG_M1_M9_misfolding_acc [endoplasmic reticulum]. HSA OG M1 M9 cycle accumulation sec acc kar2p complex, no gene assigned.
- H2O [cytoplasm] + HSA_translocate_3 [cytoplasm] → HSA [endoplasmic reticulum] + HSA_sp [endoplasmic reticulum]. HSA Signal peptidase, no gene assigned.
- HSA_sp [endoplasmic reticulum] → HSA_sp [cytoplasm]. HSA_export sp to cytosol, no gene assigned.
- 8 Ubiquitin for Transfer [cytoplasm] + HSA_OG_M1_M9_misf_G5 [endoplasmic reticulum] → 8 Ubiquitin [cytoplasm] + HSA_OG_M1_M9_misf_G6 [cytoplasm]. HSA_OG_M1_M9_Survaliancecplx formation of misfoled protein_Yos9p_Hrd1p_Hrd3p, no gene assigned.
- HSA_OG_M1_M9_misf_G6 [cytoplasm] → 2 N-acetyl-alpha-D-glucosamine 1-phosphate [cytoplasm] + 8 D-mannose [endoplasmic reticulum] + HSA_misfolding [cytoplasm]. HSA OG M1 M9 ERAD sec Dsk2p Rad23p Png1p Uba1p complex, no gene assigned.
- H2O [cytoplasm] + GTP [cytoplasm] + HSA_OG_M1_M8_GNG_G4_GOG_G2_mature [Golgi] → H+ [cytoplasm] + phosphate [cytoplasm] + GDP [cytoplasm] + HSA_OG_M1_M8_GNG_G4_GOG_G2_mature [cell envelope]. HSA OG M1 M8 GNG G4 GOG G2 mature HDSVI Arf1p Pep12p Swa2p Chc1p Clc1p Apl4p Apl2p Apm1p Aps1p, no gene assigned.
- H2O [cytoplasm] + GTP [cytoplasm] + HSA_OG_M1_M8_GNG_G4_GOG_G2_mature [cell envelope] → H+ [cytoplasm] + phosphate [cytoplasm] + GDP [cytoplasm] + HSA_folding [extracellular]. HSA OG M1 M8 GNG G4 GOG G2 mature HDSVII Vps1p Chc1p Clc1p, no gene assigned.
- NADH [cytoplasm] + 2 ferricytochrome b5 [mitochondrion] → H+ [mitochondrion] + NAD [mitochondrion] + 2 ferrocytochrome b5 [mitochondrion]. NADH:ferricytochrome-b5 oxidoreductase, encoded by KLMA_40343.
- H+ [mitochondrion] + NAD [mitochondrion] + 2 ferrocytochrome b5 [mitochondrion] → NADH [cytoplasm] + 2 ferricytochrome b5 [mitochondrion]. NADH:ferricytochrome-b5 oxidoreductase, encoded by KLMA_40343.
- NADH [cytoplasm] + 2 ferricytochrome b5 [mitochondrion] → H+ [mitochondrion] + NAD [mitochondrion] + 2 ferrocytochrome b5 [mitochondrion]. NADH:ferricytochrome-b5 oxidoreductase, encoded by KLMA_20468.
- H+ [mitochondrion] + NAD [mitochondrion] + 2 ferrocytochrome b5 [mitochondrion] → NADH [cytoplasm] + 2 ferricytochrome b5 [mitochondrion]. NADH:ferricytochrome-b5 oxidoreductase, encoded by KLMA_20468.
- NADH [cytoplasm] + 2 ferricytochrome b5 [mitochondrion] → H+ [mitochondrion] + NAD [mitochondrion] + 2 ferrocytochrome b5 [mitochondrion]. NADH:ferricytochrome-b5 oxidoreductase, encoded by KLMA_70262.
- H+ [mitochondrion] + NAD [mitochondrion] + 2 ferrocytochrome b5 [mitochondrion] → NADH [cytoplasm] + 2 ferricytochrome b5 [mitochondrion]. NADH:ferricytochrome-b5 oxidoreductase, encoded by KLMA_70262.
- 6 H+ [mitochondrion] + 4 ferrocytochrome c [mitochondrion] + oxygen [mitochondrion] → 6 H+ [cytoplasm] + 2 H2O [mitochondrion] + 4 ferricytochrome c [mitochondrion]. 4 ferrocytochrome c[m]+6 H+[m]+oxygen[m]=>4 ferricytochrome c[m]+6 H+[c]+2 H2O[m], encoded by KLMA_20798.
- 1.5 H+ [mitochondrion] + ubiquinol-6 [mitochondrion] + 2 ferricytochrome c [mitochondrion] → 1.5 H+ [cytoplasm] + ubiquinone-6 [mitochondrion] + 2 ferrocytochrome c [mitochondrion]. 2 ferricytochrome c[m]+1.5 H+[m]+ubiquinol-6[m]=>2 ferrocytochrome c[m]+1.5 H+[c]+ubiquinone-6[m], encoded by KLMA_90003.
- 6 H+ [mitochondrion] + 4 ferrocytochrome c [mitochondrion] + oxygen [mitochondrion] → 6 H+ [cytoplasm] + 2 H2O [mitochondrion] + 4 ferricytochrome c [mitochondrion]. 4 ferrocytochrome c[m]+6 H+[m]+oxygen[m]=>4 ferricytochrome c[m]+6 H+[c]+2 H2O[m], encoded by KLMA_90009.
- 1.5 H+ [mitochondrion] + ubiquinol-6 [mitochondrion] + 2 ferricytochrome c [mitochondrion] → 1.5 H+ [cytoplasm] + ubiquinone-6 [mitochondrion] + 2 ferrocytochrome c [mitochondrion]. 2 ferricytochrome c[m]+1.5 H+[m]+ubiquinol-6[m]=>2 ferrocytochrome c[m]+1.5 H+[c]+ubiquinone-6[m], encoded by KLMA_30267.
- 6 H+ [mitochondrion] + 4 ferrocytochrome c [mitochondrion] + oxygen [mitochondrion] → 6 H+ [cytoplasm] + 2 H2O [mitochondrion] + 4 ferricytochrome c [mitochondrion]. 4 ferrocytochrome c[m]+6 H+[m]+oxygen[m]=>4 ferricytochrome c[m]+6 H+[c]+2 H2O[m], encoded by KLMA_70307.
- 6 H+ [mitochondrion] + 4 ferrocytochrome c [mitochondrion] + oxygen [mitochondrion] → 6 H+ [cytoplasm] + 2 H2O [mitochondrion] + 4 ferricytochrome c [mitochondrion]. 4 ferrocytochrome c[m]+6 H+[m]+oxygen[m]=>4 ferricytochrome c[m]+6 H+[c]+2 H2O[m], encoded by KLMA_90002.
- 6 H+ [mitochondrion] + 4 ferrocytochrome c [mitochondrion] + oxygen [mitochondrion] → 6 H+ [cytoplasm] + 2 H2O [mitochondrion] + 4 ferricytochrome c [mitochondrion]. 4 ferrocytochrome c[m]+6 H+[m]+oxygen[m]=>4 ferricytochrome c[m]+6 H+[c]+2 H2O[m], encoded by KLMA_90011.
- 6 H+ [mitochondrion] + 4 ferrocytochrome c [mitochondrion] + oxygen [mitochondrion] → 6 H+ [cytoplasm] + 2 H2O [mitochondrion] + 4 ferricytochrome c [mitochondrion]. 4 ferrocytochrome c[m]+6 H+[m]+oxygen[m]=>4 ferricytochrome c[m]+6 H+[c]+2 H2O[m], encoded by KLMA_80159.
- 6 H+ [mitochondrion] + 4 ferrocytochrome c [mitochondrion] + oxygen [mitochondrion] → 6 H+ [cytoplasm] + 2 H2O [mitochondrion] + 4 ferricytochrome c [mitochondrion]. 4 ferrocytochrome c[m]+6 H+[m]+oxygen[m]=>4 ferricytochrome c[m]+6 H+[c]+2 H2O[m], encoded by KLMA_80322.
- 6 H+ [mitochondrion] + 4 ferrocytochrome c [mitochondrion] + oxygen [mitochondrion] → 6 H+ [cytoplasm] + 2 H2O [mitochondrion] + 4 ferricytochrome c [mitochondrion]. 4 ferrocytochrome c[m]+6 H+[m]+oxygen[m]=>4 ferricytochrome c[m]+6 H+[c]+2 H2O[m], encoded by KLMA_40468.
- 6 H+ [mitochondrion] + 4 ferrocytochrome c [mitochondrion] + oxygen [mitochondrion] → 6 H+ [cytoplasm] + 2 H2O [mitochondrion] + 4 ferricytochrome c [mitochondrion]. 4 ferrocytochrome c[m]+6 H+[m]+oxygen[m]=>4 ferricytochrome c[m]+6 H+[c]+2 H2O[m], encoded by KLMA_40467.
- 6 H+ [mitochondrion] + 4 ferrocytochrome c [mitochondrion] + oxygen [mitochondrion] → 6 H+ [cytoplasm] + 2 H2O [mitochondrion] + 4 ferricytochrome c [mitochondrion]. 4 ferrocytochrome c[m]+6 H+[m]+oxygen[m]=>4 ferricytochrome c[m]+6 H+[c]+2 H2O[m], encoded by KLMA_40511.
- 6 H+ [mitochondrion] + 4 ferrocytochrome c [mitochondrion] + oxygen [mitochondrion] → 6 H+ [cytoplasm] + 2 H2O [mitochondrion] + 4 ferricytochrome c [mitochondrion]. 4 ferrocytochrome c[m]+6 H+[m]+oxygen[m]=>4 ferricytochrome c[m]+6 H+[c]+2 H2O[m], encoded by KLMA_60198.
- acetyl-CoA [cytoplasm] + carboxybiotin-carboxyl-carrier protein [mitochondrion] → malonyl-CoA [mitochondrion] + holo-[carboxylase] [mitochondrion]. Acetyl-CoA:carbon-dioxide ligase (ADP-forming), encoded by KLMA_60469.
- malonyl-CoA [mitochondrion] + holo-[carboxylase] [mitochondrion] → acetyl-CoA [cytoplasm] + carboxybiotin-carboxyl-carrier protein [mitochondrion]. Acetyl-CoA:carbon-dioxide ligase (ADP-forming), encoded by KLMA_60469.
- acetyl-CoA [cytoplasm] + H2O [cytoplasm] + 3-methyl-2-oxobutanoate [cytoplasm] → coenzyme A [cytoplasm] + 2-isopropylmalate [cytoplasm] + H+ [extracellular]. acetyl-CoA:3-methyl-2-oxobutanoate C-acetyltransferase (thioester-hydrolysing, carboxymethyl-forming);, encoded by KLMA_50402.
- 2-isopropylmalate [cytoplasm] → 2-isopropylmalate [mitochondrion]. diffusion: 2-isopropylmalate [m]<=>[c], encoded by KLMA_60040.
- 2-isopropylmalate [mitochondrion] → 2-isopropylmalate [cytoplasm]. diffusion: 2-isopropylmalate [m]<=>[c], encoded by KLMA_60040.
- 2-isopropylmalate [cytoplasm] ⇌ 2-isopropylmalate [extracellular]. diffusion: 2-isopropylmalate[c]<=>[e], no gene assigned.
- 2-isopropylmalate [mitochondrion] → 2-isopropylmalate [cytoplasm]. diffusion: 2-isopropylmalate [m]=>[c], encoded by KLMA_30208.
- acetyl-CoA [cytoplasm] + H2O [cytoplasm] + 3-methyl-2-oxobutanoate [cytoplasm] → coenzyme A [cytoplasm] + 2-isopropylmalate [cytoplasm] + H+ [extracellular]. acetyl-CoA:3-methyl-2-oxobutanoate C-acetyltransferase (thioester-hydrolysing, carboxymethyl-forming);, encoded by KLMA_60226.
- ATP [cytoplasm] + H2O [cytoplasm] + 4-aminobenzoate [cytoplasm] → H+ [cytoplasm] + ADP [cytoplasm] + phosphate [cytoplasm] + 4-aminobenzoate [extracellular]. active diffusion: 4-aminobenzoate [c]=>[e], no gene assigned.
- 4-aminobenzoate [extracellular] → 4-aminobenzoate [cytoplasm]. diffusion: 4-aminobenzoate [e]<=>[c], encoded by KLMA_20691.
- 4-aminobenzoate [cytoplasm] → 4-aminobenzoate [extracellular]. diffusion: 4-aminobenzoate [e]<=>[c], encoded by KLMA_20691.
- 4-aminobenzoate [extracellular] → 4-aminobenzoate [cytoplasm]. diffusion: 4-aminobenzoate [e]<=>[c], encoded by KLMA_60040.
- 4-aminobenzoate [cytoplasm] → 4-aminobenzoate [extracellular]. diffusion: 4-aminobenzoate [e]<=>[c], encoded by KLMA_60040.
- 4-aminobenzoate [extracellular] → 4-aminobenzoate [cytoplasm]. diffusion: 4-aminobenzoate [e]<=>[c], encoded by KLMA_20459.
- 4-aminobenzoate [cytoplasm] → 4-aminobenzoate [extracellular]. diffusion: 4-aminobenzoate [e]<=>[c], encoded by KLMA_20459.
- 4-aminobenzoate [extracellular] → 4-aminobenzoate [cytoplasm]. diffusion: 4-aminobenzoate [e]<=>[c], encoded by KLMA_80367.
- 4-aminobenzoate [cytoplasm] → 4-aminobenzoate [extracellular]. diffusion: 4-aminobenzoate [e]<=>[c], encoded by KLMA_80367.
- 4-aminobenzoate [extracellular] → 4-aminobenzoate [cytoplasm]. diffusion: 4-aminobenzoate [e]<=>[c], encoded by KLMA_50592.
- 4-aminobenzoate [cytoplasm] → 4-aminobenzoate [extracellular]. diffusion: 4-aminobenzoate [e]<=>[c], encoded by KLMA_50592.
- 4-aminobenzoate [extracellular] → 4-aminobenzoate [cytoplasm]. diffusion: 4-aminobenzoate [e]<=>[c], encoded by KLMA_10712.
- 4-aminobenzoate [cytoplasm] → 4-aminobenzoate [extracellular]. diffusion: 4-aminobenzoate [e]<=>[c], encoded by KLMA_10712.
- 4-aminobenzoate [extracellular] → 4-aminobenzoate [cytoplasm]. diffusion: 4-aminobenzoate [e]<=>[c], encoded by KLMA_50274.
- 4-aminobenzoate [cytoplasm] → 4-aminobenzoate [extracellular]. diffusion: 4-aminobenzoate [e]<=>[c], encoded by KLMA_50274.
- ATP [cytoplasm] + H2O [cytoplasm] + adenosine [cytoplasm] → H+ [cytoplasm] + ADP [cytoplasm] + phosphate [cytoplasm] + adenosine [extracellular]. active diffusion: adenosine [c]=>[e], encoded by KLMA_20471.
- ATP [cytoplasm] + H2O [cytoplasm] + adenosine [extracellular] → H+ [cytoplasm] + ADP [cytoplasm] + phosphate [cytoplasm] + adenosine [cytoplasm]. active diffusion: adenosine [e]=>[c], encoded by KLMA_10655.
- ATP [cytoplasm] + H2O [cytoplasm] + adenosine [cytoplasm] → H+ [cytoplasm] + ADP [cytoplasm] + phosphate [cytoplasm] + adenosine [extracellular]. active diffusion: adenosine [c]=>[e], encoded by KLMA_10655.
- ATP [cytoplasm] + H2O [cytoplasm] + adenosine [extracellular] → H+ [cytoplasm] + ADP [cytoplasm] + phosphate [cytoplasm] + adenosine [cytoplasm]. active diffusion: adenosine [e]=>[c], encoded by KLMA_40244.
- ATP [cytoplasm] + H2O [cytoplasm] + adenosine [cytoplasm] → H+ [cytoplasm] + ADP [cytoplasm] + phosphate [cytoplasm] + adenosine [extracellular]. active diffusion: adenosine [c]=>[e], encoded by KLMA_40244.
- ATP [cytoplasm] + H2O [cytoplasm] + adenosine [extracellular] → H+ [cytoplasm] + ADP [cytoplasm] + phosphate [cytoplasm] + adenosine [cytoplasm]. active diffusion: adenosine [e]=>[c], encoded by KLMA_40245.
- ATP [cytoplasm] + H2O [cytoplasm] + adenosine [cytoplasm] → H+ [cytoplasm] + ADP [cytoplasm] + phosphate [cytoplasm] + adenosine [extracellular]. active diffusion: adenosine [c]=>[e], encoded by KLMA_40245.
- ATP [cytoplasm] + H2O [cytoplasm] + adenosine [extracellular] → H+ [cytoplasm] + ADP [cytoplasm] + phosphate [cytoplasm] + adenosine [cytoplasm]. active diffusion: adenosine [e]=>[c], encoded by KLMA_10653.
- ATP [cytoplasm] + H2O [cytoplasm] + adenosine [cytoplasm] → H+ [cytoplasm] + ADP [cytoplasm] + phosphate [cytoplasm] + adenosine [extracellular]. active diffusion: adenosine [c]=>[e], encoded by KLMA_10653.
- H+ [cytoplasm] + adenosine [extracellular] → adenosine [cytoplasm] + H+ [extracellular]. antiport: adenosine vs H+ [c]<=>[e], encoded by KLMA_30001.
- adenosine [cytoplasm] + H+ [extracellular] → H+ [cytoplasm] + adenosine [extracellular]. antiport: adenosine vs H+ [c]<=>[e], encoded by KLMA_30001.
- H+ [cytoplasm] + adenosine [extracellular] → adenosine [cytoplasm] + H+ [extracellular]. antiport: adenosine vs H+ [c]<=>[e], encoded by KLMA_50001.
- adenosine [cytoplasm] + H+ [extracellular] → H+ [cytoplasm] + adenosine [extracellular]. antiport: adenosine vs H+ [c]<=>[e], encoded by KLMA_50001.
- H+ [cytoplasm] + adenosine [extracellular] → adenosine [cytoplasm] + H+ [extracellular]. antiport: adenosine vs H+ [c]<=>[e], encoded by KLMA_50327.
- adenosine [cytoplasm] + H+ [extracellular] → H+ [cytoplasm] + adenosine [extracellular]. antiport: adenosine vs H+ [c]<=>[e], encoded by KLMA_50327.
- H+ [cytoplasm] + adenosine [extracellular] → adenosine [cytoplasm] + H+ [extracellular]. antiport: adenosine vs H+ [c]<=>[e], encoded by KLMA_60558.
- adenosine [cytoplasm] + H+ [extracellular] → H+ [cytoplasm] + adenosine [extracellular]. antiport: adenosine vs H+ [c]<=>[e], encoded by KLMA_60558.
- H+ [cytoplasm] + adenosine [extracellular] → adenosine [cytoplasm] + H+ [extracellular]. antiport: adenosine vs H+ [c]<=>[e], encoded by KLMA_70001.
- adenosine [cytoplasm] + H+ [extracellular] → H+ [cytoplasm] + adenosine [extracellular]. antiport: adenosine vs H+ [c]<=>[e], encoded by KLMA_70001.
- H+ [cytoplasm] + adenosine [extracellular] → adenosine [cytoplasm] + H+ [extracellular]. antiport: adenosine vs H+ [c]<=>[e], encoded by KLMA_50233.
- adenosine [cytoplasm] + H+ [extracellular] → H+ [cytoplasm] + adenosine [extracellular]. antiport: adenosine vs H+ [c]<=>[e], encoded by KLMA_50233.
- H+ [cytoplasm] + adenosine [extracellular] → adenosine [cytoplasm] + H+ [extracellular]. antiport: adenosine vs H+ [c]<=>[e], encoded by KLMA_30276.
- adenosine [cytoplasm] + H+ [extracellular] → H+ [cytoplasm] + adenosine [extracellular]. antiport: adenosine vs H+ [c]<=>[e], encoded by KLMA_30276.
- H+ [cytoplasm] + adenosine [extracellular] → adenosine [cytoplasm] + H+ [extracellular]. antiport: adenosine vs H+ [c]<=>[e], encoded by KLMA_40096.
- adenosine [cytoplasm] + H+ [extracellular] → H+ [cytoplasm] + adenosine [extracellular]. antiport: adenosine vs H+ [c]<=>[e], encoded by KLMA_40096.
- H+ [cytoplasm] + adenosine [extracellular] → adenosine [cytoplasm] + H+ [extracellular]. antiport: adenosine vs H+ [c]<=>[e], encoded by KLMA_20544.
- adenosine [cytoplasm] + H+ [extracellular] → H+ [cytoplasm] + adenosine [extracellular]. antiport: adenosine vs H+ [c]<=>[e], encoded by KLMA_20544.
- H+ [cytoplasm] + adenosine [extracellular] → adenosine [cytoplasm] + H+ [extracellular]. antiport: adenosine vs H+ [c]<=>[e], encoded by KLMA_20151.
- adenosine [cytoplasm] + H+ [extracellular] → H+ [cytoplasm] + adenosine [extracellular]. antiport: adenosine vs H+ [c]<=>[e], encoded by KLMA_20151.
- H+ [cytoplasm] + adenosine [extracellular] → adenosine [cytoplasm] + H+ [extracellular]. antiport: adenosine vs H+ [c]<=>[e], encoded by KLMA_80174.
- adenosine [cytoplasm] + H+ [extracellular] → H+ [cytoplasm] + adenosine [extracellular]. antiport: adenosine vs H+ [c]<=>[e], encoded by KLMA_80174.
- H+ [cytoplasm] + adenosine [extracellular] → adenosine [cytoplasm] + H+ [extracellular]. antiport: adenosine vs H+ [c]<=>[e], encoded by KLMA_40084.
- adenosine [cytoplasm] + H+ [extracellular] → H+ [cytoplasm] + adenosine [extracellular]. antiport: adenosine vs H+ [c]<=>[e], encoded by KLMA_40084.
- H+ [cytoplasm] + adenosine [extracellular] → adenosine [cytoplasm] + H+ [extracellular]. antiport: adenosine vs H+ [c]<=>[e], encoded by KLMA_50139.
- adenosine [cytoplasm] + H+ [extracellular] → H+ [cytoplasm] + adenosine [extracellular]. antiport: adenosine vs H+ [c]<=>[e], encoded by KLMA_50139.
- H+ [cytoplasm] + adenosine [extracellular] → adenosine [cytoplasm] + H+ [extracellular]. antiport: adenosine vs H+ [c]<=>[e], encoded by KLMA_10519.
- adenosine [cytoplasm] + H+ [extracellular] → H+ [cytoplasm] + adenosine [extracellular]. antiport: adenosine vs H+ [c]<=>[e], encoded by KLMA_10519.
- H+ [cytoplasm] + adenosine [extracellular] → adenosine [cytoplasm] + H+ [extracellular]. antiport: adenosine vs H+ [c]<=>[e], encoded by KLMA_10008.
- adenosine [cytoplasm] + H+ [extracellular] → H+ [cytoplasm] + adenosine [extracellular]. antiport: adenosine vs H+ [c]<=>[e], encoded by KLMA_10008.
- H+ [cytoplasm] + adenosine [extracellular] → adenosine [cytoplasm] + H+ [extracellular]. antiport: adenosine vs H+ [c]<=>[e], encoded by KLMA_10010.
- adenosine [cytoplasm] + H+ [extracellular] → H+ [cytoplasm] + adenosine [extracellular]. antiport: adenosine vs H+ [c]<=>[e], encoded by KLMA_10010.
- H+ [cytoplasm] + adenosine [extracellular] → adenosine [cytoplasm] + H+ [extracellular]. antiport: adenosine vs H+ [c]<=>[e], encoded by KLMA_40087.
- adenosine [cytoplasm] + H+ [extracellular] → H+ [cytoplasm] + adenosine [extracellular]. antiport: adenosine vs H+ [c]<=>[e], encoded by KLMA_40087.
- H+ [cytoplasm] + adenosine [extracellular] → adenosine [cytoplasm] + H+ [extracellular]. antiport: adenosine vs H+ [c]<=>[e], encoded by KLMA_10789.
- adenosine [cytoplasm] + H+ [extracellular] → H+ [cytoplasm] + adenosine [extracellular]. antiport: adenosine vs H+ [c]<=>[e], encoded by KLMA_10789.
- H+ [cytoplasm] + adenosine [extracellular] → adenosine [cytoplasm] + H+ [extracellular]. antiport: adenosine vs H+ [c]<=>[e], encoded by KLMA_40627.
- adenosine [cytoplasm] + H+ [extracellular] → H+ [cytoplasm] + adenosine [extracellular]. antiport: adenosine vs H+ [c]<=>[e], encoded by KLMA_40627.
- H+ [cytoplasm] + adenosine [extracellular] → adenosine [cytoplasm] + H+ [extracellular]. antiport: adenosine vs H+ [c]<=>[e], encoded by KLMA_80071.
- adenosine [cytoplasm] + H+ [extracellular] → H+ [cytoplasm] + adenosine [extracellular]. antiport: adenosine vs H+ [c]<=>[e], encoded by KLMA_80071.
- H+ [cytoplasm] + adenosine [extracellular] → adenosine [cytoplasm] + H+ [extracellular]. antiport: adenosine vs H+ [c]<=>[e], encoded by KLMA_10009.
- adenosine [cytoplasm] + H+ [extracellular] → H+ [cytoplasm] + adenosine [extracellular]. antiport: adenosine vs H+ [c]<=>[e], encoded by KLMA_10009.
- adenosine [extracellular] → adenosine [cytoplasm]. diffusion: adenosine [e]<=>[c], encoded by KLMA_30234.
- adenosine [cytoplasm] → adenosine [extracellular]. diffusion: adenosine [e]<=>[c], encoded by KLMA_30234.
- ATP [cytoplasm] + H2O [cytoplasm] + butanoic acid [cytoplasm] → H+ [cytoplasm] + ADP [cytoplasm] + phosphate [cytoplasm] + butanoic acid [extracellular]. active diffusion: butanoic acid [c]=>[e], encoded by KLMA_20644.
- butanoic acid [extracellular] → butanoic acid [cytoplasm]. diffusion: butanoic acid [e]<=>[c], encoded by KLMA_20691.
- ATP [cytoplasm] + H2O [cytoplasm] + butanoic acid [cytoplasm] → H+ [cytoplasm] + ADP [cytoplasm] + phosphate [cytoplasm] + butanoic acid [extracellular]. active diffusion: butanoic acid [c]=>[e], encoded by KLMA_50118.
- butanoic acid [extracellular] → butanoic acid [cytoplasm]. diffusion: butanoic acid [e]<=>[c], encoded by KLMA_20459.
- ATP [cytoplasm] + H2O [cytoplasm] + butanoic acid [cytoplasm] → H+ [cytoplasm] + ADP [cytoplasm] + phosphate [cytoplasm] + butanoic acid [extracellular]. active diffusion: butanoic acid [c]=>[e], encoded by KLMA_70191.
- butanoic acid [extracellular] → butanoic acid [cytoplasm]. diffusion: butanoic acid [e]<=>[c], encoded by KLMA_80367.
- ATP [cytoplasm] + H2O [cytoplasm] + butanoic acid [cytoplasm] → H+ [cytoplasm] + ADP [cytoplasm] + phosphate [cytoplasm] + butanoic acid [extracellular]. active diffusion: butanoic acid [c]=>[e], encoded by KLMA_10710.
- butanoic acid [extracellular] → butanoic acid [cytoplasm]. diffusion: butanoic acid [e]<=>[c], encoded by KLMA_50592.
- ATP [cytoplasm] + H2O [cytoplasm] + butanoic acid [cytoplasm] → H+ [cytoplasm] + ADP [cytoplasm] + phosphate [cytoplasm] + butanoic acid [extracellular]. active diffusion: butanoic acid [c]=>[e], encoded by KLMA_50290.
- butanoic acid [extracellular] → butanoic acid [cytoplasm]. diffusion: butanoic acid [e]<=>[c], encoded by KLMA_10712.
- butanoic acid [cytoplasm] → butanoic acid [extracellular]. diffusion: butanoic acid [e]<=>[c], encoded by KLMA_20691.
- butanoic acid [extracellular] → butanoic acid [cytoplasm]. diffusion: butanoic acid [e]<=>[c], encoded by KLMA_50274.
- butanoic acid [cytoplasm] → butanoic acid [extracellular]. diffusion: butanoic acid [e]<=>[c], encoded by KLMA_20459.
- butanoic acid [cytoplasm] → butanoic acid [extracellular]. diffusion: butanoic acid [e]<=>[c], encoded by KLMA_80367.
- butanoic acid [cytoplasm] → butanoic acid [extracellular]. diffusion: butanoic acid [e]<=>[c], encoded by KLMA_50592.
- butanoic acid [cytoplasm] → butanoic acid [extracellular]. diffusion: butanoic acid [e]<=>[c], encoded by KLMA_10712.
- butanoic acid [cytoplasm] → butanoic acid [extracellular]. diffusion: butanoic acid [e]<=>[c], encoded by KLMA_50274.
- ATP [cytoplasm] + H2O [cytoplasm] + D-glucitol [cytoplasm] → H+ [cytoplasm] + ADP [cytoplasm] + phosphate [cytoplasm] + D-glucitol [extracellular]. active diffusion: D-glucitol [c]=>[e], encoded by KLMA_80322.
- ATP [cytoplasm] + H2O [cytoplasm] + D-glucitol [extracellular] → H+ [cytoplasm] + ADP [cytoplasm] + phosphate [cytoplasm] + D-glucitol [cytoplasm]. active diffusion: D-glucitol [e]=>[c], encoded by KLMA_10655.
- ATP [cytoplasm] + H2O [cytoplasm] + D-glucitol [cytoplasm] → H+ [cytoplasm] + ADP [cytoplasm] + phosphate [cytoplasm] + D-glucitol [extracellular]. active diffusion: D-glucitol [c]=>[e], encoded by KLMA_20424.
- ATP [cytoplasm] + H2O [cytoplasm] + D-glucitol [extracellular] → H+ [cytoplasm] + ADP [cytoplasm] + phosphate [cytoplasm] + D-glucitol [cytoplasm]. active diffusion: D-glucitol [e]=>[c], encoded by KLMA_40244.
- ATP [cytoplasm] + H2O [cytoplasm] + D-glucitol [cytoplasm] → H+ [cytoplasm] + ADP [cytoplasm] + phosphate [cytoplasm] + D-glucitol [extracellular]. active diffusion: D-glucitol [c]=>[e], encoded by KLMA_10811.
- ATP [cytoplasm] + H2O [cytoplasm] + D-glucitol [extracellular] → H+ [cytoplasm] + ADP [cytoplasm] + phosphate [cytoplasm] + D-glucitol [cytoplasm]. active diffusion: D-glucitol [e]=>[c], encoded by KLMA_40245.
- ATP [cytoplasm] + H2O [cytoplasm] + D-glucitol [cytoplasm] → H+ [cytoplasm] + ADP [cytoplasm] + phosphate [cytoplasm] + D-glucitol [extracellular]. active diffusion: D-glucitol [c]=>[e], encoded by KLMA_20093.
- ATP [cytoplasm] + H2O [cytoplasm] + D-glucitol [extracellular] → H+ [cytoplasm] + ADP [cytoplasm] + phosphate [cytoplasm] + D-glucitol [cytoplasm]. active diffusion: D-glucitol [e]=>[c], encoded by KLMA_10653.
- ATP [cytoplasm] + H2O [cytoplasm] + D-glucitol [cytoplasm] → H+ [cytoplasm] + ADP [cytoplasm] + phosphate [cytoplasm] + D-glucitol [extracellular]. active diffusion: D-glucitol [c]=>[e], encoded by KLMA_50087.
- H+ [extracellular] + D-glucitol [extracellular] → H+ [cytoplasm] + D-glucitol [cytoplasm]. symport: D-glucitol, H+ [e]<=>[c], encoded by KLMA_50362.
- ATP [cytoplasm] + H2O [cytoplasm] + D-glucitol [cytoplasm] → H+ [cytoplasm] + ADP [cytoplasm] + phosphate [cytoplasm] + D-glucitol [extracellular]. active diffusion: D-glucitol [c]=>[e], encoded by KLMA_10353.
- H+ [extracellular] + D-glucitol [extracellular] → H+ [cytoplasm] + D-glucitol [cytoplasm]. symport: D-glucitol, H+ [e]<=>[c], encoded by KLMA_20402.
- ATP [cytoplasm] + H2O [cytoplasm] + D-glucitol [cytoplasm] → H+ [cytoplasm] + ADP [cytoplasm] + phosphate [cytoplasm] + D-glucitol [extracellular]. active diffusion: D-glucitol [c]=>[e], encoded by KLMA_60294.
- H+ [extracellular] + D-glucitol [extracellular] → H+ [cytoplasm] + D-glucitol [cytoplasm]. symport: D-glucitol, H+ [e]<=>[c], encoded by KLMA_20580.
- ATP [cytoplasm] + H2O [cytoplasm] + D-glucitol [cytoplasm] → H+ [cytoplasm] + ADP [cytoplasm] + phosphate [cytoplasm] + D-glucitol [extracellular]. active diffusion: D-glucitol [c]=>[e], encoded by KLMA_50195.
- H+ [extracellular] + D-glucitol [extracellular] → H+ [cytoplasm] + D-glucitol [cytoplasm]. symport: D-glucitol, H+ [e]<=>[c], encoded by KLMA_70050.
- ATP [cytoplasm] + H2O [cytoplasm] + D-glucitol [cytoplasm] → H+ [cytoplasm] + ADP [cytoplasm] + phosphate [cytoplasm] + D-glucitol [extracellular]. active diffusion: D-glucitol [c]=>[e], encoded by KLMA_20731.
- H+ [extracellular] + D-glucitol [extracellular] → H+ [cytoplasm] + D-glucitol [cytoplasm]. symport: D-glucitol, H+ [e]<=>[c], encoded by KLMA_20830.
- ATP [cytoplasm] + H2O [cytoplasm] + D-glucitol [cytoplasm] → H+ [cytoplasm] + ADP [cytoplasm] + phosphate [cytoplasm] + D-glucitol [extracellular]. active diffusion: D-glucitol [c]=>[e], encoded by KLMA_70202.
- H+ [extracellular] + D-glucitol [extracellular] → H+ [cytoplasm] + D-glucitol [cytoplasm]. symport: D-glucitol, H+ [e]<=>[c], encoded by KLMA_30010.
- ATP [cytoplasm] + H2O [cytoplasm] + D-glucitol [cytoplasm] → H+ [cytoplasm] + ADP [cytoplasm] + phosphate [cytoplasm] + D-glucitol [extracellular]. active diffusion: D-glucitol [c]=>[e], encoded by KLMA_40309.
- H+ [extracellular] + D-glucitol [extracellular] → H+ [cytoplasm] + D-glucitol [cytoplasm]. symport: D-glucitol, H+ [e]<=>[c], encoded by KLMA_30728.
- ATP [cytoplasm] + H2O [cytoplasm] + D-glucitol [cytoplasm] → H+ [cytoplasm] + ADP [cytoplasm] + phosphate [cytoplasm] + D-glucitol [extracellular]. active diffusion: D-glucitol [c]=>[e], encoded by KLMA_30456.
- H+ [extracellular] + D-glucitol [extracellular] → H+ [cytoplasm] + D-glucitol [cytoplasm]. symport: D-glucitol, H+ [e]<=>[c], encoded by KLMA_80005.
- ATP [cytoplasm] + H2O [cytoplasm] + D-glucitol [cytoplasm] → H+ [cytoplasm] + ADP [cytoplasm] + phosphate [cytoplasm] + D-glucitol [extracellular]. active diffusion: D-glucitol [c]=>[e], encoded by KLMA_40459.
- H+ [extracellular] + D-glucitol [extracellular] → H+ [cytoplasm] + D-glucitol [cytoplasm]. symport: D-glucitol, H+ [e]<=>[c], encoded by KLMA_20638.
- ATP [cytoplasm] + H2O [cytoplasm] + D-glucitol [cytoplasm] → H+ [cytoplasm] + ADP [cytoplasm] + phosphate [cytoplasm] + D-glucitol [extracellular]. active diffusion: D-glucitol [c]=>[e], encoded by KLMA_40511.
- H+ [extracellular] + D-glucitol [extracellular] → H+ [cytoplasm] + D-glucitol [cytoplasm]. symport: D-glucitol, H+ [e]<=>[c], encoded by KLMA_50363.
- ATP [cytoplasm] + H2O [cytoplasm] + D-glucitol [cytoplasm] → H+ [cytoplasm] + ADP [cytoplasm] + phosphate [cytoplasm] + D-glucitol [extracellular]. active diffusion: D-glucitol [c]=>[e], encoded by KLMA_60198.
- H+ [extracellular] + D-glucitol [extracellular] → H+ [cytoplasm] + D-glucitol [cytoplasm]. symport: D-glucitol, H+ [e]<=>[c], encoded by KLMA_10545.
- ATP [cytoplasm] + H2O [cytoplasm] + D-glucitol [cytoplasm] → H+ [cytoplasm] + ADP [cytoplasm] + phosphate [cytoplasm] + D-glucitol [extracellular]. active diffusion: D-glucitol [c]=>[e], encoded by KLMA_70295.
- H+ [extracellular] + D-glucitol [extracellular] → H+ [cytoplasm] + D-glucitol [cytoplasm]. symport: D-glucitol, H+ [e]<=>[c], encoded by KLMA_50364.
- ATP [cytoplasm] + H2O [cytoplasm] + D-glucitol [cytoplasm] → H+ [cytoplasm] + ADP [cytoplasm] + phosphate [cytoplasm] + D-glucitol [extracellular]. active diffusion: D-glucitol [c]=>[e], encoded by KLMA_20626.
- H+ [extracellular] + D-glucitol [extracellular] → H+ [cytoplasm] + D-glucitol [cytoplasm]. symport: D-glucitol, H+ [e]<=>[c], encoded by KLMA_60507.
- ATP [cytoplasm] + H2O [cytoplasm] + D-glucitol [cytoplasm] → H+ [cytoplasm] + ADP [cytoplasm] + phosphate [cytoplasm] + D-glucitol [extracellular]. active diffusion: D-glucitol [c]=>[e], encoded by KLMA_20193.
- H+ [extracellular] + D-glucitol [extracellular] → H+ [cytoplasm] + D-glucitol [cytoplasm]. symport: D-glucitol, H+ [e]<=>[c], encoded by KLMA_30607.
- ATP [cytoplasm] + H2O [cytoplasm] + D-glucitol [cytoplasm] → H+ [cytoplasm] + ADP [cytoplasm] + phosphate [cytoplasm] + D-glucitol [extracellular]. active diffusion: D-glucitol [c]=>[e], encoded by KLMA_80337.
- H+ [extracellular] + D-glucitol [extracellular] → H+ [cytoplasm] + D-glucitol [cytoplasm]. symport: D-glucitol, H+ [e]<=>[c], encoded by KLMA_60180.
- ATP [cytoplasm] + H2O [cytoplasm] + D-glucitol [cytoplasm] → H+ [cytoplasm] + ADP [cytoplasm] + phosphate [cytoplasm] + D-glucitol [extracellular]. active diffusion: D-glucitol [c]=>[e], encoded by KLMA_50550.
- H+ [extracellular] + D-glucitol [extracellular] → H+ [cytoplasm] + D-glucitol [cytoplasm]. symport: D-glucitol, H+ [e]<=>[c], encoded by KLMA_70145.
- H+ [cytoplasm] + D-glucitol [cytoplasm] → H+ [extracellular] + D-glucitol [extracellular]. symport: D-glucitol, H+ [e]<=>[c], encoded by KLMA_50362.
- H+ [extracellular] + D-glucitol [extracellular] → H+ [cytoplasm] + D-glucitol [cytoplasm]. symport: D-glucitol, H+ [e]<=>[c], encoded by KLMA_80101.
- H+ [cytoplasm] + D-glucitol [cytoplasm] → H+ [extracellular] + D-glucitol [extracellular]. symport: D-glucitol, H+ [e]<=>[c], encoded by KLMA_20402.
- H+ [extracellular] + D-glucitol [extracellular] → H+ [cytoplasm] + D-glucitol [cytoplasm]. symport: D-glucitol, H+ [e]<=>[c], encoded by KLMA_10546.
- H+ [cytoplasm] + D-glucitol [cytoplasm] → H+ [extracellular] + D-glucitol [extracellular]. symport: D-glucitol, H+ [e]<=>[c], encoded by KLMA_20580.
- H+ [extracellular] + D-glucitol [extracellular] → H+ [cytoplasm] + D-glucitol [cytoplasm]. symport: D-glucitol, H+ [e]<=>[c], encoded by KLMA_10547.
- H+ [cytoplasm] + D-glucitol [cytoplasm] → H+ [extracellular] + D-glucitol [extracellular]. symport: D-glucitol, H+ [e]<=>[c], encoded by KLMA_70050.
- H+ [extracellular] + D-glucitol [extracellular] → H+ [cytoplasm] + D-glucitol [cytoplasm]. symport: D-glucitol, H+ [e]<=>[c], encoded by KLMA_50032.
- H+ [cytoplasm] + D-glucitol [cytoplasm] → H+ [extracellular] + D-glucitol [extracellular]. symport: D-glucitol, H+ [e]<=>[c], encoded by KLMA_20830.
- H+ [extracellular] + D-glucitol [extracellular] → H+ [cytoplasm] + D-glucitol [cytoplasm]. symport: D-glucitol, H+ [e]<=>[c], encoded by KLMA_80389.
- H+ [cytoplasm] + D-glucitol [cytoplasm] → H+ [extracellular] + D-glucitol [extracellular]. symport: D-glucitol, H+ [e]<=>[c], encoded by KLMA_30010.
- H+ [extracellular] + D-glucitol [extracellular] → H+ [cytoplasm] + D-glucitol [cytoplasm]. symport: D-glucitol, H+ [e]<=>[c], encoded by KLMA_70003.
- H+ [cytoplasm] + D-glucitol [cytoplasm] → H+ [extracellular] + D-glucitol [extracellular]. symport: D-glucitol, H+ [e]<=>[c], encoded by KLMA_30728.
- H+ [extracellular] + D-glucitol [extracellular] → H+ [cytoplasm] + D-glucitol [cytoplasm]. symport: D-glucitol, H+ [e]<=>[c], encoded by KLMA_80273.
- H+ [cytoplasm] + D-glucitol [cytoplasm] → H+ [extracellular] + D-glucitol [extracellular]. symport: D-glucitol, H+ [e]<=>[c], encoded by KLMA_80005.
- H+ [extracellular] + D-glucitol [extracellular] → H+ [cytoplasm] + D-glucitol [cytoplasm]. symport: D-glucitol, H+ [e]<=>[c], encoded by KLMA_50360.
- H+ [cytoplasm] + D-glucitol [cytoplasm] → H+ [extracellular] + D-glucitol [extracellular]. symport: D-glucitol, H+ [e]<=>[c], encoded by KLMA_20638.
- H+ [extracellular] + D-glucitol [extracellular] → H+ [cytoplasm] + D-glucitol [cytoplasm]. symport: D-glucitol, H+ [e]<=>[c], encoded by KLMA_50361.
- H+ [cytoplasm] + D-glucitol [cytoplasm] → H+ [extracellular] + D-glucitol [extracellular]. symport: D-glucitol, H+ [e]<=>[c], encoded by KLMA_50363.
- H+ [cytoplasm] + D-glucitol [extracellular] → D-glucitol [cytoplasm] + H+ [extracellular]. antiport: D-glucitol vs H+ [e]<=>[c], encoded by KLMA_30001.
- H+ [cytoplasm] + D-glucitol [cytoplasm] → H+ [extracellular] + D-glucitol [extracellular]. symport: D-glucitol, H+ [e]<=>[c], encoded by KLMA_10545.
- H+ [cytoplasm] + D-glucitol [extracellular] → D-glucitol [cytoplasm] + H+ [extracellular]. antiport: D-glucitol vs H+ [e]<=>[c], encoded by KLMA_50001.
- H+ [cytoplasm] + D-glucitol [cytoplasm] → H+ [extracellular] + D-glucitol [extracellular]. symport: D-glucitol, H+ [e]<=>[c], encoded by KLMA_50364.
- H+ [cytoplasm] + D-glucitol [extracellular] → D-glucitol [cytoplasm] + H+ [extracellular]. antiport: D-glucitol vs H+ [e]<=>[c], encoded by KLMA_50327.
- H+ [cytoplasm] + D-glucitol [cytoplasm] → H+ [extracellular] + D-glucitol [extracellular]. symport: D-glucitol, H+ [e]<=>[c], encoded by KLMA_60507.
- H+ [cytoplasm] + D-glucitol [extracellular] → D-glucitol [cytoplasm] + H+ [extracellular]. antiport: D-glucitol vs H+ [e]<=>[c], encoded by KLMA_60558.
- H+ [cytoplasm] + D-glucitol [cytoplasm] → H+ [extracellular] + D-glucitol [extracellular]. symport: D-glucitol, H+ [e]<=>[c], encoded by KLMA_30607.
- H+ [cytoplasm] + D-glucitol [extracellular] → D-glucitol [cytoplasm] + H+ [extracellular]. antiport: D-glucitol vs H+ [e]<=>[c], encoded by KLMA_70001.
- H+ [cytoplasm] + D-glucitol [cytoplasm] → H+ [extracellular] + D-glucitol [extracellular]. symport: D-glucitol, H+ [e]<=>[c], encoded by KLMA_60180.
- H+ [cytoplasm] + D-glucitol [extracellular] → D-glucitol [cytoplasm] + H+ [extracellular]. antiport: D-glucitol vs H+ [e]<=>[c], encoded by KLMA_50233.
- H+ [cytoplasm] + D-glucitol [cytoplasm] → H+ [extracellular] + D-glucitol [extracellular]. symport: D-glucitol, H+ [e]<=>[c], encoded by KLMA_70145.
- H+ [cytoplasm] + D-glucitol [extracellular] → D-glucitol [cytoplasm] + H+ [extracellular]. antiport: D-glucitol vs H+ [e]<=>[c], encoded by KLMA_30276.
- H+ [cytoplasm] + D-glucitol [cytoplasm] → H+ [extracellular] + D-glucitol [extracellular]. symport: D-glucitol, H+ [e]<=>[c], encoded by KLMA_80101.
- H+ [cytoplasm] + D-glucitol [extracellular] → D-glucitol [cytoplasm] + H+ [extracellular]. antiport: D-glucitol vs H+ [e]<=>[c], encoded by KLMA_40096.
- H+ [cytoplasm] + D-glucitol [cytoplasm] → H+ [extracellular] + D-glucitol [extracellular]. symport: D-glucitol, H+ [e]<=>[c], encoded by KLMA_10546.
- H+ [cytoplasm] + D-glucitol [extracellular] → D-glucitol [cytoplasm] + H+ [extracellular]. antiport: D-glucitol vs H+ [e]<=>[c], encoded by KLMA_20544.
- H+ [cytoplasm] + D-glucitol [cytoplasm] → H+ [extracellular] + D-glucitol [extracellular]. symport: D-glucitol, H+ [e]<=>[c], encoded by KLMA_10547.
- H+ [cytoplasm] + D-glucitol [extracellular] → D-glucitol [cytoplasm] + H+ [extracellular]. antiport: D-glucitol vs H+ [e]<=>[c], encoded by KLMA_20151.
- H+ [cytoplasm] + D-glucitol [cytoplasm] → H+ [extracellular] + D-glucitol [extracellular]. symport: D-glucitol, H+ [e]<=>[c], encoded by KLMA_50032.
- H+ [cytoplasm] + D-glucitol [extracellular] → D-glucitol [cytoplasm] + H+ [extracellular]. antiport: D-glucitol vs H+ [e]<=>[c], encoded by KLMA_80174.
- H+ [cytoplasm] + D-glucitol [cytoplasm] → H+ [extracellular] + D-glucitol [extracellular]. symport: D-glucitol, H+ [e]<=>[c], encoded by KLMA_80389.
- H+ [cytoplasm] + D-glucitol [extracellular] → D-glucitol [cytoplasm] + H+ [extracellular]. antiport: D-glucitol vs H+ [e]<=>[c], encoded by KLMA_40084.
- H+ [cytoplasm] + D-glucitol [cytoplasm] → H+ [extracellular] + D-glucitol [extracellular]. symport: D-glucitol, H+ [e]<=>[c], encoded by KLMA_70003.
- H+ [cytoplasm] + D-glucitol [extracellular] → D-glucitol [cytoplasm] + H+ [extracellular]. antiport: D-glucitol vs H+ [e]<=>[c], encoded by KLMA_50139.
- H+ [cytoplasm] + D-glucitol [cytoplasm] → H+ [extracellular] + D-glucitol [extracellular]. symport: D-glucitol, H+ [e]<=>[c], encoded by KLMA_80273.
- H+ [cytoplasm] + D-glucitol [extracellular] → D-glucitol [cytoplasm] + H+ [extracellular]. antiport: D-glucitol vs H+ [e]<=>[c], encoded by KLMA_10519.